Cell wall biosynthesis in Bacteroides faecis MAJ27
Subsystem of AGORA 1.03 Bacteroides faecis MAJ27, a genome-scale metabolic model of Bacteroides faecis MAJ27. It holds 33 reactions and 25 genes.

- 45 D-alanine + 45 ATP + Prenol-45n teichoic acid → 45 AMP + 45 H2O + 45 Diphosphate + Prenol-45n teichoic acid-alanine substituted in the cytosol. D-alanine-polyphosphoribitol ligase, encoded by unknown gene and g.23927.CDS.1381 and unknown genes.
- CMP + 2 H+ + Plasmenylethanolamine ⇌ 1-Alkenyl-2-acylglycerol + CDP-ethanolamine(1-) in the cytosol. R07384, encoded by g.23927.CDS.1206.
- Ethanolamine → acetaldehyde + Ammonium in the cytosol. Ethanolamine ammonia-lyase (EC 4.3.1.7), encoded by g.23927.CDS.1043.
- Acetyl-CoA + D-Glucosamine 1-phosphate → N-Acetyl-D-glucosamine 1-phosphate + CoA + H+ in the cytosol. glucosamine-1-phosphate N-acetyltransferase (EC 2.3.1.157, 2.3.1.4), no gene assigned.
- ATP + Ammonium + Undecaprenyl-diphospho-N-acetylmuramoyl-(N-acetylglucosamine)-L-alanyl-D-glutamyl-L-lysyl-D-alanyl-D-alanine → ADP + H+ + phosphate + Undecaprenyl-diphospho-N-acetylmuramoyl-(N-acetylglucosamine)-L-alanyl-D-glutaminyl-L-lysyl-D-alanyl-D-alanine in the cytosol. glutamine synthetase (uaaAgld) (EC 6.3.1.2), encoded by g.23927.CDS.3920.
- D-Glucosamine 1-phosphate ⇌ D-Glucosamine 6-phosphate in the cytosol. phosphoglucosamine mutase (EC 5.4.2.10), encoded by 1077285.3.peg.1413.
- dTDP-4-dehydro-6-deoxy-alpha-D-glucose(2-) → dTDP-4-dehydro-6-deoxy-L-mannose(2-) in the cytosol. DTDP-4-Dehydrorhamnose 3, 5-Epimerase (EC 5.1.3.13), encoded by g.23927.CDS.3794 or g.23927.CDS.3061.
- Myristoyllipoteichoic acid (n=24), linked, unsubstituted + 24 UDP-N-acetyl-alpha-D-glucosamine(2-) ⇌ 24 H+ + Myristoyllipoteichoic acid (n=24), linked, N-acetyl-D-glucosamine + 24 UDP in the cytosol. myristoyl-lipoteichoic acid synthesis (n=24), linked, N-acetylglucosamine substituted, encoded by g.23927.CDS.4871 or g.23927.CDS.3716.
- Palmitoyllipoteichoic acid (n=24), linked, unsubstituted + 24 UDP-N-acetyl-alpha-D-glucosamine(2-) ⇌ 24 H+ + Palmitoyllipoteichoic acid (n=24), linked, N-acetyl-D-glucosamine + 24 UDP in the cytosol. palmitoyl-lipoteichoic acid synthesis (n=24), linked, N-acetylglucosamine substituted, encoded by g.23927.CDS.3716 or g.23927.CDS.4871.
- Stearoyllipoteichoic acid (n=24), linked, unsubstituted + 24 UDP-N-acetyl-alpha-D-glucosamine(2-) ⇌ 24 H+ + Stearoyllipoteichoic acid (n=24), linked, N-acetyl-D-glucosamine + 24 UDP in the cytosol. stearoyl-lipoteichoic acid synthesis (n=24), linked, N-acetylglucosamine substituted, encoded by g.23927.CDS.3716 or g.23927.CDS.4871.
- Anteisopentadecanoyllipoteichoic acid (n=24), linked, unsubstituted + 24 UDP-N-acetyl-alpha-D-glucosamine(2-) ⇌ Anteisopentadecanoyllipoteichoic acid (n=24), linked, N-acetyl-D-glucosamine + 24 H+ + 24 UDP in the cytosol. anteisopentadecanoyl-lipoteichoic acid synthesis (n=24), linked, N-acetylglucosamine substituted, encoded by g.23927.CDS.3716 or g.23927.CDS.4871.
- Anteisoheptadecanoyllipoteichoic acid (n=24), linked, unsubstituted + 24 UDP-N-acetyl-alpha-D-glucosamine(2-) ⇌ Anteisoheptadecanoyllipoteichoic acid (n=24), linked, N-acetyl-D-glucosamine + 24 H+ + 24 UDP in the cytosol. anteisoheptadecanoyl-lipoteichoic acid synthesis (n=24), linked, N-acetylglucosamine substituted, encoded by g.23927.CDS.3716 or g.23927.CDS.4871.
- Isotetradecanoyllipoteichoic acid (n=24), linked, unsubstituted + 24 UDP-N-acetyl-alpha-D-glucosamine(2-) ⇌ 24 H+ + Isotetradecanoyllipoteichoic acid (n=24), linked, N-acetyl-D-glucosamine + 24 UDP in the cytosol. isotetradecanoyl-lipoteichoic acid synthesis (n=24), linked, N-acetylglucosamine substituted, encoded by g.23927.CDS.4871 or g.23927.CDS.3716.
- Isopentadecanoyllipoteichoic acid (n=24), linked, unsubstituted + 24 UDP-N-acetyl-alpha-D-glucosamine(2-) ⇌ 24 H+ + Isopentadecanoyllipoteichoic acid (n=24), linked, N-acetyl-D-glucosamine + 24 UDP in the cytosol. isopentadecanoyl-lipoteichoic acid synthesis (n=24), linked, N-acetylglucosamine substituted, encoded by g.23927.CDS.4871 or g.23927.CDS.3716.
- Isohexadecanoyllipoteichoic acid (n=24), linked, unsubstituted + 24 UDP-N-acetyl-alpha-D-glucosamine(2-) ⇌ 24 H+ + Isohexadecanoyllipoteichoic acid (n=24), linked, N-acetyl-D-glucosamine + 24 UDP in the cytosol. isohexadecanoyl-lipoteichoic acid synthesis (n=24), linked, N-acetylglucosamine substituted, encoded by g.23927.CDS.3716 or g.23927.CDS.4871.
- Isoheptadecanoyllipoteichoic acid (n=24), linked, unsubstituted + 24 UDP-N-acetyl-alpha-D-glucosamine(2-) ⇌ 24 H+ + Isoheptadecanoyllipoteichoic acid (n=24), linked, N-acetyl-D-glucosamine + 24 UDP in the cytosol. isoheptadecanoyl-lipoteichoic acid synthesis (n=24), linked, N-acetylglucosamine substituted, encoded by g.23927.CDS.4871 or g.23927.CDS.3716.
- 45 UDP-N-acetyl-D-galactosamine(2-) + 45 UDP-D-glucuronate ⇌ 45 H+ + teichuronic acid (GlcA + GalNac, 45 repeating unit) + 45 UDP + 45 UMP in the cytosol. teichuronic acid n=45 unlinked GalNAc-GlcA repeated, encoded by unknown genes and g.23927.CDS.4005 and unknown genes.
- H+ + NADPH + UDP-N-acetyl-3-O-(1-carboxyvinyl)-D-glucosamine → NADP+ + UDP-N-acetylmuramate in the cytosol. UDP-N-acetylenolpyruvoylglucosamine reductase (EC 1.3.1.98), encoded by g.23927.CDS.3445.
- L-alanine + ATP + UDP-N-acetylmuramate → ADP + H+ + phosphate + UDP-N-acetylmuramoyl-L-alanine in the cytosol. UDP-N-acetylmuramoyl-L-alanine synthetase (EC 6.3.2.8), encoded by g.23927.CDS.1792.
- ATP + D-Glutamate + UDP-N-acetylmuramoyl-L-alanine → ADP + H+ + phosphate + UDP-N-acetylmuramoyl-L-alanyl-D-glutamate in the cytosol. UDP-N-acetylmuramoyl-L-alanyl-D-glutamate synthetase (EC 6.3.2.9), encoded by g.23927.CDS.1333.
- meso-2,6-Diaminoheptanedioate + ATP + UDP-N-acetylmuramoyl-L-alanyl-D-glutamate → ADP + H+ + phosphate + UDP-N-acetylmuramoyl-L-alanyl-D-gamma-glutamyl-meso-2,6-diaminopimelate in the cytosol. UDP-N-acetylmuramoyl-L-alanyl-D-glutamyl-meso-2,6-diaminopimelate synthetase (EC 6.3.2.13), encoded by g.23927.CDS.991.
- D-Alanyl-D-alanine + ATP + UDP-N-acetylmuramoyl-L-alanyl-D-gamma-glutamyl-meso-2,6-diaminopimelate → ADP + H+ + phosphate + UDP-N-acetylmuramoyl-L-alanyl-D-glutamyl-meso-2,6-diaminopimeloyl-D-alanyl-D-alanine in the cytosol. UDP-N-acetylmuramoyl-L-alanyl-D-glutamyl-meso-2,6-diaminopimeloyl-D-alanyl-D-alanine synthetase (EC 6.3.2.10), encoded by g.23927.CDS.1816 or g.23927.CDS.1150.
- Undecaprenyl phosphate + UDP-N-acetylmuramoyl-L-alanyl-D-glutamyl-meso-2,6-diaminopimeloyl-D-alanyl-D-alanine → Undecaprenyl-diphospho-N-acetylmuramoyl-L-alanyl-D-glutamyl-meso-2,6-diaminopimeloyl-D-alanyl-D-alanine + UMP in the cytosol. phospho-N-acetylmuramoyl-pentapeptide-transferase (meso-2,6-diaminopimelate) (EC 2.7.8.13), encoded by g.23927.CDS.1206.
- UDP-N-acetyl-alpha-D-glucosamine(2-) + Undecaprenyl-diphospho-N-acetylmuramoyl-L-alanyl-D-glutamyl-meso-2,6-diaminopimeloyl-D-alanyl-D-alanine → H+ + Undecaprenyl-diphospho-N-acetylmuramoyl-(N-acetylglucosamine)-L-ala-D-glu-meso-2,6-diaminopimeloyl-D-ala-D-ala + UDP in the cytosol. UDP-N-acetylglucosamine-N-acetylmuramyl-(pentapeptide)pyrophosphoryl-undecaprenol N-acetylglucosamine transferase (EC 2.4.1.227), encoded by g.23927.CDS.1012.
- ATP + Ammonium + Undecaprenyl-diphospho-N-acetylmuramoyl-(N-acetylglucosamine)-L-ala-D-glu-meso-2,6-diaminopimeloyl-D-ala-D-ala → ADP + H+ + phosphate + Undecaprenyl-diphospho-N-acetylmuramoyl-(N-acetylglucosamine)-L-alanyl-D-glutaminyl-meso-2,6-diaminopimeloyl-D-alanyl-D-alanine in the cytosol. glutamine synthetase (uaagmda) (EC 6.3.1.2), encoded by g.23927.CDS.3920.
- Peptidoglycan polymer (n-1 subunits) + H+ + Undecaprenyl-diphospho-N-acetylmuramoyl-(N-acetylglucosamine)-L-ala-D-glu-meso-2,6-diaminopimeloyl-D-ala-D-ala → Peptidoglycan polymer (n subunits) + CO2 + Undecaprenyl diphosphate in the cytosol. Peptidoglycan subunit synthesis, encoded by g.23927.CDS.2629 or g.23927.CDS.19 or g.23927.CDS.807.
- H2O + Undecaprenyl diphosphate → H+ + phosphate + Undecaprenyl phosphate in the cytosol. undecaprenyl-diphosphatase, encoded by g.23927.CDS.478.
- UDP-N-acetyl-alpha-D-glucosamine(2-) + Undecaprenyl phosphate → UMP + Undecaprenyl diphospho N-acetyl-glucosamine in the cytosol. UDP-N-acetylglucosamine:undecaprenylphosphate N-acetylglucosamine -1-phosphate transferase, encoded by g.23927.CDS.4871 or g.23927.CDS.3716.
- UDP-N-acetylmuramoyl-L-alanyl-gamma-D-glutamyl-L-lysyl-D-alanyl-D-alanine + Undecaprenyl phosphate → Undecaprenyl-diphospho-N-acetylmuramoyl-L-alanyl-gamma-D-glutamyl-L-lysyl-D-alanyl-D-alanine + UMP in the cytosol. phospho-N-acetylmuramoyl-pentapeptide-transferase (gamma-glutamate) (EC 2.7.8.13), encoded by g.23927.CDS.1206.
- Undecaprenyl-diphospho-N-acetylmuramoyl-L-alanyl-gamma-D-glutamyl-L-lysyl-D-alanyl-D-alanine + UDP-N-acetyl-alpha-D-glucosamine(2-) → H+ + Undecaprenyl-diphospho-N-acetylmuramoyl-(N-acetylglucosamine)-L-alanyl-gamma-D-glutamyl-L-lysyl-D-alanyl-D-alanine + UDP in the cytosol. UDP-N-acetylglucosamine-N-acetylmuramyl-(pentapeptide)pyrophosphoryl-undecaprenol N-acetylglucosamine transferase (EC 2.4.1.227), encoded by g.23927.CDS.1012.
- ATP + Ammonium + Undecaprenyl-diphospho-N-acetylmuramoyl-(N-acetylglucosamine)-L-alanyl-gamma-D-glutamyl-L-lysyl-D-alanyl-D-alanine → ADP + H+ + phosphate + Undecaprenyl-diphospho-N-acetylmuramoyl-(N-acetylglucosamine)-L-alanyl-D-isoglutaminyl-L-lysyl-D-alanyl-D-alanine in the cytosol. glutamine synthetase (uaaGgla) (EC 6.3.1.2, 6.3.5.-), encoded by g.23927.CDS.3920.
- Farnesyl diphosphate + 8 Isopentenyl diphosphate → 8 Diphosphate + Undecaprenyl diphosphate in the cytosol. Undecaprenyl diphosphate synthase (EC 2.5.1, 2.5.1.31, 2.5.1.), encoded by g.23927.CDS.1406.
- 2-Octaprenyl-6-methoxy-1,4-benzoquinone + S-Adenosyl-L-methionine → 2-Octaprenyl-3-methyl-6-methoxy-1,4-benzoquinone + S-Adenosyl-L-homocysteine + H+ in the cytosol. URFGTT (EC 2.1.1.163, 2.1.1.201), encoded by g.23927.CDS.1532 or g.23927.CDS.3546 or g.23927.CDS.2817.